Cofactor and Prosthetic Group Biosynthesis in an organism or community that the file does not name
Subsystem of iEaed (maureencarey/paradigm), a genome-scale metabolic model of an organism or community that the file does not name. It holds 40 reactions and 10 genes.
The model file names no subsystems; reactions are grouped by the subsystem or pathway that their identifiers have in BiGG, VMH, KEGG or MetaCyc, so a group may be only a fragment of its pathway.

1. Erythrose 4-phosphate dehydrogenase (E4PD), EC 1.2.1.72
   D-Erythrose 4-phosphate + H2O + NAD+ -> 4-Phospho-D-erythronate + 2 H+ + NADH  (cytoplasm)

2. Glutamyl-tRNA synthetase (GLUTRS), EC 6.1.1.24, 6.1.1.17
   ATP + L-Glutamate + TRNA (Glu) -> AMP + L-Glutamyl-tRNA(Glu) + Diphosphate  (cytoplasm)

3. Glutathione oxidoreductase (GTHOr), EC 1.8.1.7
   Oxidized glutathione + H+ + NADPH -> 2 Reduced glutathione + NADP+  (cytoplasm)
   Genes: EDEG_02094 or EDEG_00291

4. Formaldehyde glutathione ligase (spontaneous) (FALGTHLs), EC 4.4.1.22
   Formaldehyde + Reduced glutathione -> Hydroxymethylglutathione  (cytoplasm)
   Genes: EDEG_02118

5. Molybdopterin synthase sulfurylase (MPTSS)
   ATP + H+ + MoaD Protein with carboxylate -> MoaD Protein with bound AMP + Diphosphate  (cytoplasm)

6. MoaD sulfuration (nadh, assumed) (MOADSUx)
   IscS with bound sulfur + MoaD Protein with bound AMP + NADH -> AMP + IscS sulfur acceptor protein + MoaD Protein with thiocarboxylate + NAD+  (cytoplasm)

7. ISC Cysteine desulfuration (ICYSDS)
   L-Cysteine + IscS sulfur acceptor protein -> L-Alanine + IscS with bound sulfur  (cytoplasm)

8. 8-amino-7-oxononanoate synthase (AOXSr), EC 2.3.1.47
   L-Alanine + H+ + Pimeloyl-CoA -> 8-Amino-7-oxononanoate + CO2 + CoA  (cytoplasm)

9. ISC [2Fe-2S] Synthesis (I2FE2SS)
   FADH2 + 2 Fe2+ + 2 IscS with bound sulfur + IscU scaffold protein -> FAD + 6 H+ + 2 IscS sulfur acceptor protein + IscU with bound [2Fe-2S] cluster  (cytoplasm)

10. ISC [2Fe-2S] Synthesis II (I2FE2SS2)
   FADH2 + 2 Fe2+ + 2 IscS with bound sulfur + IscU with bound [2Fe-2S] cluster -> FAD + 6 H+ + 2 IscS sulfur acceptor protein + IscU with two bound [2Fe-2S] clusters  (cytoplasm)

11. ISC [4Fe-4S] Reduction (I4FE4SR)
   FADH2 + 2 H+ + IscU with two bound [2Fe-2S] clusters -> FAD + IscU with bound [4Fe-4S] cluster  (cytoplasm)

12. ISC [4Fe-4S] Transfer (I4FE4ST)
   4 H+ + IscU with bound [4Fe-4S] cluster -> [4Fe-4S] iron-sulfur cluster + IscU scaffold protein  (cytoplasm)

13. ISC [2Fe-2S] regeneration (I2FE2SR)
   [2Fe-1S] desulfurated iron-sulfur cluster + IscS with bound sulfur + IscU scaffold protein -> 4 H+ + IscS sulfur acceptor protein + IscU with bound [2Fe-2S] cluster  (cytoplasm)

14. ISC [2Fe-2S] Transfer (I2FE2ST)
   4 H+ + IscU with bound [2Fe-2S] cluster -> [2Fe-2S] iron-sulfur cluster + IscU scaffold protein  (cytoplasm)

15. Thiazole phosphate synthesis (THZPSN3)
   ATP + Dehydroglycine + 1-deoxy-D-xylulose 5-phosphate + H+ + IscS with bound sulfur + NADPH -> 4-Methyl-5-(2-phosphoethyl)-thiazole + AMP + CO2 + 2 H2O + IscS sulfur acceptor protein + NADP+ + Diphosphate  (cytoplasm)

16. NAD kinase (NADK), EC 2.7.1.23
   ATP + NAD+ -> ADP + H+ + NADP+  (cytoplasm)

17. Pantothenate synthase (PANTS), EC 6.3.2.1
   Beta-Alanine + ATP + (R)-Pantoate -> AMP + H+ + (R)-Pantothenate + Diphosphate  (cytoplasm)

18. Thiazole phosphate synthesis (THZPSN)
   ATP + L-Cysteine + 1-deoxy-D-xylulose 5-phosphate + L-Tyrosine -> 4-Hydroxy-benzyl alcohol + 4-Methyl-5-(2-phosphoethyl)-thiazole + L-Alanine + AMP + CO2 + H2O + H+ + Diphosphate  (cytoplasm)

19. Dephospho-CoA kinase (DPCOAK), EC 2.7.1.24
   ATP + Dephospho-CoA -> ADP + CoA + H+  (cytoplasm)

20. Flavin reductase (FLVR), EC 1.5.1.30, 1.5.1.41
   H+ + NADPH + Riboflavin C17H20N4O6 -> NADP+ + Reduced riboflavin  (cytoplasm)

21. FMN reductase (FMNRx2), EC 1.5.1.38, 1.5.1.39, 1.5.1.-
   FMN + H+ + NADPH -> Reduced FMN + NADP+  (cytoplasm)

22. 3-Oxo-glutaryl-[ACP] methyl ester reductase (OGMEACPR)
   H+ + NADPH + 3-Oxo-glutaryl-[acyl-carrier protein] methyl ester -> 3-Hydroxyglutaryl-[acyl-carrier protein] methyl ester + NADP+  (cytoplasm)

23. 3-Oxo-pimeloyl-[ACP] methyl ester reductase (OPMEACPR)
   H+ + NADPH + 3-Oxo-pimeloyl-[acyl-carrier protein] methyl ester -> 3-Hydroxypimeloyl-[acyl-carrier protein] methyl ester + NADP+  (cytoplasm)

24. Pyridoxamine 5'-phosphate oxidase (PYAM5PO), EC 1.4.3.5
   H2O + O2 + Pyridoxamine 5'-phosphate -> Hydrogen peroxide + Ammonium + Pyridoxal 5'-phosphate  (cytoplasm)

25. FAD reductase (FADRx2), EC 1.5.1.30, 1.5.1.45
   FAD + H+ + NADPH -> FADH2 + NADP+  (cytoplasm)

26. Gamma-glutamylcysteine synthetase (GLUCYS), EC 6.3.2.2
   ATP + L-Cysteine + L-Glutamate -> ADP + Gamma-L-Glutamyl-L-cysteine + H+ + Phosphate  (cytoplasm)

27. Glutathione synthetase (GTHS), EC 6.3.2.3
   ATP + Gamma-L-Glutamyl-L-cysteine + Glycine -> ADP + Reduced glutathione + H+ + Phosphate  (cytoplasm)

28. Dihydroneopterin triphosphate pyrophosphatase (DNTPPA), EC 3.6.1.67
   2-Amino-4-hydroxy-6-(erythro-1,2,3-trihydroxypropyl)dihydropteridine triphosphate + H2O -> Dihydroneopterin monophosphate + H+ + Diphosphate  (cytoplasm)

29. Dihydroneopterin monophosphate dephosphorylase (DNMPPA), EC 3.6.1.-
   Dihydroneopterin monophosphate + H2O -> Dihydroneopterin + Phosphate  (cytoplasm)

30. Pyridoxine 5'-phosphate oxidase (PDX5POi), EC 1.4.3.5
   O2 + Pyridoxine 5'-phosphate -> Hydrogen peroxide + Pyridoxal 5'-phosphate  (cytoplasm)

31. O-succinylbenzoate-CoA ligase (SUCBZL), EC 6.2.1.26
   ATP + CoA + O-Succinylbenzoate -> AMP + Diphosphate + O-Succinylbenzoyl-CoA  (cytoplasm)

32. Isopentenyl-diphosphate D-isomerase (IPDDI), EC 5.3.3.2
   Isopentenyl diphosphate -> Dimethylallyl diphosphate  (cytoplasm)
   Genes: EDEG_00239 or EDEG_02530

33. Dimethylallyltranstransferase (DMATT), EC 2.5.1.1
   Dimethylallyl diphosphate + Isopentenyl diphosphate -> Geranyl diphosphate + Diphosphate  (cytoplasm)

34. Geranyltranstransferase (GRTT), EC 2.5.1.10
   Geranyl diphosphate + Isopentenyl diphosphate -> Farnesyl diphosphate + Diphosphate  (cytoplasm)

35. Undecaprenyl diphosphate synthase (UDCPDPS), EC 2.5.1.31
   Farnesyl diphosphate + 8 Isopentenyl diphosphate -> 8 Diphosphate + Undecaprenyl diphosphate  (cytoplasm)

36. Biotin sulfoxide reductase (BSORy), EC 1.-.-.-
   D-biotin d-sulfoxide + H+ + NADPH -> Biotin + H2O + NADP+  (cytoplasm)
   Genes: EDEG_00610

37. Thiamin pyrophosphatase (TDP), EC 3.6.1.-, 3.6.1.15
   H2O + Thiamine diphosphate -> H+ + Phosphate + Thiamin monophosphate  (cytoplasm)
   Genes: EDEG_01048 or EDEG_03199 or EDEG_03532 or EDEG_03656

38. Nicotinate-nucleotide diphosphorylase (carboxylating) (NNDPR), EC 2.4.2.19
   2 H+ + 5-Phospho-alpha-D-ribose 1-diphosphate + Quinolinate -> CO2 + Nicotinate D-ribonucleotide + Diphosphate  (cytoplasm)

39. NAD synthase (nh3) (NADS1), EC 6.3.1.5, 6.3.5.1
   ATP + Deamino-NAD+ + Ammonium -> AMP + H+ + NAD+ + Diphosphate  (cytoplasm)

40. NADP phosphatase (NADPPPS), EC 3.1.3.1, 3.1.3.2, 3.1.3.-
   H2O + NADP+ -> NAD+ + Phosphate  (cytoplasm)